One subsystem of AGORA2 Bacillus cereus Rock4 18, a genome-scale metabolic model of Bacillus cereus Rock4 18, version 2.01: 40 reactions and 79 genes.

reaction | equation | compartment | EC | gene rule | PMID
2-Hydroxy-3-keto-5-methylthiopentenyl-1-phosphate isomerase | 2-Hydroxy-3-keto-5-methylthiopentenyl-1-phosphate => 2,3-diketo-5-methylthio-1-phosphopentane | cytosol | 5.3.2.5 | BCERE0024_RS19055 or WP_000014210.1 | -
Acireductone Synthase (Homo Sapiens) | 2,3-diketo-5-methylthio-1-phosphopentane + H2O => 1,2-Dihydroxy-5-(Methylthio)Pent-1-En-3-One + H+ + phosphate | cytosol | - | BCERE0024_RS19050 or WP_000027454.1 | -
Acireductone Dixoygenase 1 (Homo Sapiens) | 1,2-Dihydroxy-5-(Methylthio)Pent-1-En-3-One + O2 => 2-keto-4-methylthiobutyrate + Formate + H+ | cytosol | - | BCERE0024_RS19040 | -
2-keto-4-methylthiobutyrate transamination | 2-keto-4-methylthiobutyrate + L-glutamate => 2-Oxoglutarate + L-methionine | cytosol | 2.6.1.5, 2.6.1.57 | BCERE0024_RS19060 | -
Methionine Adenosyltransferase | ATP + H2O + L-methionine => S-Adenosyl-L-methionine + phosphate + Diphosphate | cytosol | 2.5.1.6 | BCERE0024_RS22210 | -
Methyltransferase | 5 Methyltetrahydropteroyltri L glutamate + S-Adenosyl-L-homocysteine + H+ <=> S-Adenosyl-L-methionine + Tetrahydropteroyltri L glutamate | cytosol | 2.1.1.- | BCERE0024_RS18475 | -
S-Adenosyl-L-methionine DNA cytosine-5--methyltransferase | S-Adenosyl-L-methionine + DNA cytosine => S-Adenosyl-L-homocysteine + DNA 5-methylcytosine + H+ | cytosol | - | BCERE0024_RS20300 | -
Adenosylhomocysteinase | S-Adenosyl-L-homocysteine + H2O <=> Adenosine + L-homocysteine | cytosol | 3.3.1.1 | WP_000816781.1 or WP_000806314.1 or BCERE0024_RS13495 or WP_001007262.1 or WP_000609834.1 or BCERE0024_RS23955 or BCERE0024_RS19730 or BCERE0024_RS07440 or BCERE0024_RS13490 or BCERE0024_RS01735 or WP_000798728.1 or WP_001001104.1 or WP_000844918.1 or WP_000709520.1 | -
O-Acetyl-L-homoserine acetate-lyase | O-Acetyl-L-homoserine + Reduced thioredoxin + thiosulfate(2-) <=> Acetate + H+ + L-homocysteine + Sulfite + Oxidized thioredoxin | cytosol | 2.5.1.49 | BCERE0024_RS25130 or BCERE0024_RS19715 | -
cysteine synthase (Thiosulfate) | O-Acetyl-L-serine + Reduced thioredoxin + thiosulfate(2-) <=> Acetate + L-cysteine + H+ + Sulfite + Oxidized thioredoxin | cytosol | 2.5.1.47 | BCERE0024_RS08105 or WP_000636772.1 or BCERE0024_RS00305 or WP_001103867.1 or BCERE0024_RS13380 | -
Cysteine Desulfhydrase | L-cysteine + H2O => Hydrogen sulfide + Ammonium + Pyruvate | cytosol | 4.4.1.1 | BCERE0024_RS20285 or (WP_000122268.1 or BCERE0024_RS19720 or WP_001175856.1 or BCERE0024_RS22845 or WP_001201921.1) | -
O-acetylhomoserine (thiol)-lyase | O-Acetyl-L-homoserine + Hydrogen sulfide => Acetate + H+ + L-homocysteine | cytosol | 2.5.1.49 | 526988.3.5773.peg | -
Cystathionine Beta-Synthase | L-homocysteine + L-serine => L-cystathionine + H2O | cytosol | 4.2.1.22 | 526988.3.1749_5.peg or 526988.3.2089_5.peg or 526988.3.3324_5.peg or 526988.3.4777_8.peg | -
Cystathionine G-Lyase | L-cystathionine + H2O => 2-Oxobutanoate + L-cysteine + Ammonium | cytosol | 4.4.1.1 | BCERE0024_RS20285 | -
O-Acetyl-L-homoserine succinate-lyase (adding cysteine) | O-Acetyl-L-homoserine + L-cysteine => Acetate + L-cystathionine + H+ | cytosol | 2.5.1.48 | 526988.3.4660.peg | -
cystathionine b-lyase | L-cystathionine + H2O => L-homocysteine + Ammonium + Pyruvate | cytosol | 4.4.1.8 | 526988.3.4661_18.peg | -
homocysteine S-methyltransferase | S-Adenosyl-L-methionine + L-homocysteine => S-Adenosyl-L-homocysteine + H+ + L-methionine | cytosol | 2.1.1.10 | 526988.3.657.peg | -
S-adenosylhomocysteine nucleosidase reversible | S-Adenosyl-L-homocysteine + H2O <=> Adenine + S-Ribosyl-L-homocysteine | cytosol | 3.2.2.9 | (BCERE0024_RS12100 or BCERE0024_RS11900 or BCERE0024_RS20295) and (WP_000215738.1 or BCERE0024_RS20295 or BCERE0024_RS12100 or BCERE0024_RS11900) | -
S-ribosylhomocysteine cleavage enzyme | S-Ribosyl-L-homocysteine => 4,5-dihydroxy-2,3-pentanedione + L-homocysteine | cytosol | 4.4.1.21 | WP_001141371.1 or BCERE0024_RS22360 | -
Homocysteine Methyltransferase | L-homocysteine + S-Methyl-L-methionine => H+ + 2 L-methionine | cytosol | 2.1.1.10 | BCERE0024_RS28395 or WP_000066227.1 | -
methionine g lyase | H2O + L-methionine => 2-Oxobutanoate + Methanethiol + Ammonium | cytosol | 4.4.1.11 | WP_001046731.1 | -
L-methionine methanethiol-lyase | L-methionine <=> 2-Aminobut-2-enoate + Methanethiol | cytosol | - | WP_001046731.1 | -
L-methionine-S-oxide reductase, reversible | L-Methionine Sulfoxide + Reduced thioredoxin <=> H2O + L-methionine + Oxidized thioredoxin | cytosol | 1.8.4.13, 1.8.4.14 | BCERE0024_RS08050 or BCERE0024_RS24975 | -
Methionine Synthase | 5-Methyltetrahydrofolate + L-homocysteine => H+ + L-methionine + 5,6,7,8-Tetrahydrofolate | cytosol | 2.1.1.13 | 526988.3.4658.peg | -
5 methyltetrahydropteroyltriglutamate homocysteine S methyltransferase | 5 Methyltetrahydropteroyltri L glutamate + L-homocysteine => L-methionine + Tetrahydropteroyltri L glutamate | cytosol | 2.1.1.14 | 526988.3.4399_18.peg | -
S-adenosyl-L-methionine:(S)-corytuberine N-methyltransferase | S-Adenosyl-L-methionine + (S)-Corytuberine <=> S-Adenosyl-L-homocysteine + Magnoflorine | cytosol | - | BCERE0024_RS04575 or WP_000428843.1 | -
3-sulfolactate bisulfite-lyase | 3-Sulfolactate <=> H+ + Pyruvate + Sulfite | cytosol | - | BCERE0024_RS24565 or BCERE0024_RS14490 or BCERE0024_RS03500 | -
3-Mercaptopyruvate:Cyanide Sulfurtransferase | 3-mercaptopyruvate + Sulfite => Pyruvate + thiosulfate(2-) | cytosol | 2.8.1.2 | BCERE0024_RS18665 | -
O-succinylhomoserine lyase reversible | L-cysteine + O-Succinyl-L-homoserine <=> L-cystathionine + H+ + Succinate | cytosol | 4.2.99.9 | BCERE0024_RS19715 | -
cysteine synthase | O-Acetyl-L-serine + Hydrogen sulfide => Acetate + L-cysteine + H+ | cytosol | 2.5.1.47 | 526988.3.1749_5.peg or 526988.3.2089_5.peg or 526988.3.3324_5.peg or 526988.3.4777_8.peg | -
O-succinylhomoserine lyase (H2S), irreversible | Hydrogen sulfide + O-Succinyl-L-homoserine => H+ + L-homocysteine + Succinate | cytosol | 4.2.99.9 | BCERE0024_RS25130 | -
S-adenosyl-L-methionine:S-adenosyl-L-methionine 3-amino-3-carboxypropyltransferase | 3 S-Adenosyl-L-methionine <=> 3 5-Methylthioadenosine + 4 H+ + Nicotianamine | cytosol | - | BCERE0024_RS08105 or WP_000636772.1 or BCERE0024_RS00305 or WP_001103867.1 or BCERE0024_RS13380 | -
homoserine O-trans-acetylase | Acetyl-CoA + L-homoserine <=> O-Acetyl-L-homoserine + CoA | cytosol | 2.3.1.31 | 526988.3.5140.peg | -
homoserine O-succinyltransferase | L-homoserine + Succinyl-CoA => CoA + O-Succinyl-L-homoserine | cytosol | 2.3.1.46 | 526988.3.5774.peg | -
O-succinylhomoserine lyase (elimination) | H2O + O-Succinyl-L-homoserine => 2-Oxobutanoate + H+ + Ammonium + Succinate | cytosol | - | BCERE0024_RS19715 | -
3-Mercaptolactate:NAD+ Oxidoreductase | 3-Mercaptolactate + NAD+ <=> H+ + 3-mercaptopyruvate + NADH | cytosol | 1.1.1.27 | BCERE0024_RS22740 or BCERE0024_RS08495 or BCERE0024_RS23290 or WP_000715347.1 or WP_000828231.1 or WP_000715319.1 | -
3-Mercaptopyruvate Sulfurtransferase | hydrogen cyanide + 3-mercaptopyruvate => H+ + Pyruvate + thiocyanate | cytosol | 2.8.1.2 | BCERE0024_RS18665 | -
RE3009C | Phosphoadenosine phosphosulfate + Reduced thioredoxin => 2 H+ + adenosine 3,5-bismonophosphate(4-) + Sulfite + Oxidized thioredoxin | cytosol | - | BCERE0024_RS06185 and BCERE0024_RS06185 | -
Serine acetyltransferase (EC 2.3.1.30) | Acetyl-CoA + L-serine => O-Acetyl-L-serine + CoA | cytosol | 2.3.1.30 | 526988.3.2328_1.peg or 526988.3.4376_3.peg | -
L-Serine Ammonia-Lyase Ec:4.3.1.17 | L-serine => Ammonium + Pyruvate | cytosol | 4.3.1.17 | (BCERE0024_RS19155 or BCERE0024_RS08450 or BCERE0024_RS29320) and (BCERE0024_RS19150 or BCERE0024_RS08455) | -

Genes: BCERE0024_RS18475, WP_000816781.1, WP_000806314.1, BCERE0024_RS13495, WP_001007262.1, WP_000609834.1, BCERE0024_RS23955, BCERE0024_RS19730, BCERE0024_RS07440, BCERE0024_RS13490, BCERE0024_RS01735, WP_000798728.1, WP_001001104.1, WP_000844918.1, WP_000709520.1, BCERE0024_RS12100, BCERE0024_RS11900, BCERE0024_RS20295, WP_000215738.1, 526988.3.5773.peg, BCERE0024_RS25130, BCERE0024_RS19715, BCERE0024_RS20300, BCERE0024_RS04575, WP_000428843.1, BCERE0024_RS08105, WP_000636772.1, BCERE0024_RS00305, WP_001103867.1, BCERE0024_RS13380, BCERE0024_RS20285, WP_000122268.1, BCERE0024_RS19720, WP_001175856.1, BCERE0024_RS22845, WP_001201921.1, 526988.3.1749_5.peg, 526988.3.2089_5.peg, 526988.3.3324_5.peg, 526988.3.4777_8.peg, 526988.3.4661_18.peg, BCERE0024_RS19040, BCERE0024_RS19050, WP_000027454.1, 526988.3.657.peg, BCERE0024_RS28395, WP_000066227.1, BCERE0024_RS19055, WP_000014210.1, BCERE0024_RS18665, 526988.3.5140.peg, 526988.3.5774.peg, BCERE0024_RS22740, BCERE0024_RS08495, BCERE0024_RS23290, WP_000715347.1, WP_000828231.1, WP_000715319.1, BCERE0024_RS22210, 526988.3.4660.peg, WP_001046731.1, 526988.3.4658.peg, BCERE0024_RS08050, BCERE0024_RS24975, 526988.3.4399_18.peg, BCERE0024_RS06185, WP_001141371.1, BCERE0024_RS22360, 526988.3.2328_1.peg, 526988.3.4376_3.peg, BCERE0024_RS24565, BCERE0024_RS14490, BCERE0024_RS03500, BCERE0024_RS19060, BCERE0024_RS19155, BCERE0024_RS08450, BCERE0024_RS29320, BCERE0024_RS19150, BCERE0024_RS08455

Subsystem: Methionine and cysteine metabolism